GCA_014931415.1 (dienerlab/2026_strain_course): pyruvate fermentation to propanoate I
Organism: an organism or community that the file does not name
11 reactions and 6 genes.

1. (S)-malate:NAD+ oxidoreductase, EC 1.1.1.37
   NAD + L-Malate ⇌ H+ + NADH + Oxaloacetate  (cytosol)
   Genes: CP063121_1_1664

2. (S)-2-Methyl-3-oxopropanoyl-CoA:pyruvate carboxyltransferase, EC 2.1.3.1
   Pyruvate + D-methylmalonyl-CoA ⇌ Oxaloacetate + Propionyl-CoA  (cytosol)
   Genes: CP063121_1_1682

3. (S)-malate hydro-lyase (fumarate-forming), EC 4.2.1.2
   L-Malate ⇌ H2O + Fumarate  (cytosol)
   Genes: CP063121_1_1794 or CP063121_1_914

4. fumarate reductase, EC 1.3.5.1
   Fumarate + Menaquinol 8 → Succinate + Menaquinone 8  (cytosol)
   Genes: CP063121_1_831 or CP063121_1_832

5. fumarate reductase complex (i.e. FRD, involved in anaerobic respiration, repressed in aerobic respiration), EC 1.3.5.1
   Succinate + Ubiquinone-8 → Fumarate + Ubiquinol-8  (cytosol)
   Genes: CP063121_1_831 or CP063121_1_832

6. fumarate reductase, EC 1.3.5.1
   Fumarate + 2-Demethylmenaquinol 8 → Succinate + 2-Demethylmenaquinone 8  (cytosol)
   Genes: CP063121_1_831 or CP063121_1_832

7. Succinic dehydrogenase, EC 1.3.5.1
   Succinate + Ubiquinone-6 → Fumarate + Ubiquinol-6  (cytosol)
   Genes: CP063121_1_831 or CP063121_1_832

8. fumarate reductase, EC 1.3.5.1
   Fumarate + Menaquinol6 → Succinate + Menaquinone6  (cytosol)
   Genes: CP063121_1_831 or CP063121_1_832

9. succinate dehydrogenase (menaquinol 7:0 proton), EC 1.3.5.1
   Fumarate [cytosol] + mql7 [extracellular space] ⇌ Succinate [cytosol] + Menaquinone 7 [extracellular space]
   Genes: CP063121_1_831 or CP063121_1_832

10. succinate dehydrogenase (methylmenaquinol 7: 0proton), EC 1.3.5.1
   Fumarate [cytosol] + methymenaquinol 7 [extracellular space] → Succinate [cytosol] + methylmenaquinone 7 [extracellular space]
   Genes: CP063121_1_831 or CP063121_1_832

11. 3-(3,5-Diiodo-4-hydroxyphenyl)lactate:NAD+ oxidoreductase, EC 1.1.1.37
   NAD + 3-(3,5-Diiodo-4-hydroxyphenyl)lactate ⇌ H+ + NADH + 3,5-Diiodo-4-hydroxyphenylpyruvate  (cytosol)
   Genes: CP063121_1_1664

Genes: CP063121_1_1664, CP063121_1_1682, CP063121_1_1794, CP063121_1_914, CP063121_1_831, CP063121_1_832